Organism: Bos taurus
Category: Metabolite Pathway / Metabolic
Propagated by homology from SMP0041566

Reactions among these elements:
1. Dihydroxyacetone phosphate + NADH => Glycerol 3-phosphate + NAD; catalysed by Glycerol-3-phosphate dehydrogenase [NAD(+)], cytoplasmic (GPD1)
2. Isoheneicosanoyl-CoA + Glycerol 3-phosphate => Coenzyme A + LysoPA(i-21:0/0:0); catalysed by Glycerol-3-phosphate acyltransferase (GNPAT)
3. LysoPA(i-21:0/0:0) + Isotetracosanoyl-CoA => Coenzyme A + PA(i-21:0/i-24:0); catalysed by 1-Acyl-sn-glycerol-3-phosphate acyltransferase (AGPAT1)
4. PA(i-21:0/i-24:0) + Water => DG(i-21:0/i-24:0/0:0) + Phosphate; catalysed by Phosphatidate phosphatase
5. DG(i-21:0/i-24:0/0:0) + Anteisoheneicosanoyl-CoA => TG(i-21:0/i-24:0/a-21:0) + Coenzyme A; catalysed by Diacylglycerol O-acyltransferase

Proteins:
Glycerol-3-phosphate dehydrogenase [NAD(+)], cytoplasmic (GPD1, Q5EA88)

Metabolites:
Anteisoheneicosanoyl-CoA; Coenzyme A; DG(i-21:0/i-24:0/0:0); Dihydroxyacetone phosphate; Glycerol 3-phosphate; Hydrogen Ion; Isoheneicosanoyl-CoA; Isotetracosanoyl-CoA; LysoPA(i-21:0/0:0); NAD; NADH; PA(i-21:0/i-24:0); Phosphate; TG(i-21:0/i-24:0/a-21:0); Water

Summary:
A triglyceride (TG, triacylglycerol, TAG, or triacylglyceride) is an ester derived from glycerol and three fatty acids. Triglycerides are the main constituents of body fat in humans and other animals, as well as vegetable fat. They are also present in the blood to enable the bidirectional transference of adipose fat and blood glucose from the liver, and are a major component of human skin oils. (Wikipedia) De novo biosynthesis of triglycerides is also known as the phosphatidic acid pathway, and it is mainly associated with the liver and adipose tissue. All membrane-localized enzymes are coloured dark green in the image. First, dihydroxyacetone phosphate (or glycerone phosphate) from glycolysis is used by the cytosolic enzyme glycerol-3-phosphate dehydrogenase [NAD(+)] to synthesize sn-glycerol 3-phosphate. Second, the mitochondrial outer membrane enzyme glycerol-3-phosphate acyltransferase esterifies an acyl-group to the sn-1 position of sn-glycerol 3-phosphate to form 1-acyl-sn-glycerol 3-phosphate (lysophosphatidic acid or LPA). The next three steps are localized to the endoplasmic reticulum membrane. The enzyme 1-acyl-sn-glycerol-3-phosphate acyltransferase converts LPA into phosphatidic acid (1,2-diacyl-sn-glycerol 3-phosphate) by esterifying an acyl-group to the sn-2 position of the glycerol backbone. Next, magnesium-dependent phosphatidate phosphatase catalyzes the conversion of phosphatidic acid into diacylglycerol. Last, the enzyme diacylglycerol O-acyltransferase synthesizes triacylglycerol from diacylglycerol and a fatty acyl-CoA.

References:
PMID 16305752, PMID 16276094, PMID 11860120, PMID 19393038, PMID 11827942, PMID 12077321

Pathway: De Novo Triacylglycerol Biosynthesis TG(i-21:0/i-24:0/a-21:0) (SMP0165027)